D-Amino acid metabolism - Mannheimia haemolytica M42548
KEGG pathway mhx00470
Organism: Mannheimia haemolytica M42548 (Prokaryotes > Bacteria > other Gammaproteobacteria > Mannheimia)
Genes are placed on KEGG's reference pathway by orthology. The organism may not use every step.
Class: Metabolism > Metabolism of other amino acids

## Reactions
* L-Arginine <=> D-Arginine (R00567, EC 5.1.1.10). Catalysed by amino-acid racemase: MHH_c01110.
* L-Alanine <=> D-Alanine (R00401, EC 5.1.1.1). Catalysed by alanine racemase: alr (MHH_c26920).
* D-Alanine => D-Alanyl-D-alanine. ATP + 2 D-Alanine <=> ADP + Orthophosphate + D-Alanyl-D-alanine (R01150, EC 6.3.2.4). Catalysed by D-alanine-D-alanine ligase: ddlB (MHH_c00810).
* L-Aspartate <=> D-Aspartate (R00491, EC 5.1.1.13). Catalysed by aspartate racemase: MHH_c07760.
* L-Glutamine <=> D-Glutamine (R00579, EC 5.1.1.10). Catalysed by amino-acid racemase: MHH_c01110.
* D-Glutamate => UDP-N-acetylmuramoyl-L-alanyl-D-glutamate. ATP + UDP-N-acetylmuramoyl-L-alanine + D-Glutamate <=> ADP + Orthophosphate + UDP-N-acetylmuramoyl-L-alanyl-D-glutamate (R02783, EC 6.3.2.9). Catalysed by UDP-N-acetylmuramoylalanine--D-glutamate ligase: murD (MHH_c00770).
* L-Glutamate <=> D-Glutamate (R00260, EC 5.1.1.3). Catalysed by glutamate racemase: murI (MHH_c05170).
* L-Serine <=> D-Serine (R00589, EC 5.1.1.10). Catalysed by amino-acid racemase: MHH_c01110.
* L-Ornithine <=> D-Ornithine (R00672, EC 5.1.1.10). Catalysed by amino-acid racemase: MHH_c01110.
* L-Cysteine <=> D-Cysteine (R00903, EC 5.1.1.10). Catalysed by amino-acid racemase: MHH_c01110.
* LL-2,6-Diaminoheptanedioate <=> meso-2,6-Diaminoheptanedioate (R02735, EC 5.1.1.7). Catalysed by diaminopimelate epimerase: dapF (MHH_c06770).
* meso-2,6-Diaminoheptanedioate => L-Lysine. meso-2,6-Diaminoheptanedioate <=> L-Lysine + CO2 (R00451, EC 4.1.1.20). Catalysed by diaminopimelate decarboxylase: lysA (MHH_c04440).
* L-Lysine <=> D-Lysine (R00460, EC 5.1.1.10). Catalysed by amino-acid racemase: MHH_c01110.
